Alanine and aspartate metabolism in Enterococcus faecium C68
Subsystem of AGORA2 Enterococcus faecium C68, a genome-scale metabolic model of Enterococcus faecium C68, version 2.01. It holds 7 reactions and 9 genes.

reaction | equation | compartment | EC | gene rule | PMID
Alanine Racemase | L-alanine <-> D-alanine | cytosol | 5.1.1.1 | 565664.3.382.peg | -
D-alanine--D-alanine ligase (EC 6.3.2.4) | 2 D-alanine + ATP -> ADP + D-Alanyl-D-alanine + H+ + phosphate | cytosol | 6.3.2.4 | - | -
Argininosuccinate Lyase | N(omega)-(L-Arginino)succinate <-> L-arginine + Fumarate | cytosol | 4.3.2.1 | 565664.3.921_25.peg | -
N-Acetyl-L-Aspartate Amidohydrolase | N-acetyl-L-aspartate(2-) + H2O -> Acetate + L-aspartate | cytosol | 3.5.1.15 | EFXG_RS03435 | -
Asparagine Synthase (Glutamine-Hydrolysing) | L-aspartate + ATP + L-glutamine + H2O -> AMP + L-asparagine + L-glutamate + H+ + Diphosphate | cytosol | 6.3.5.4 | 565664.3.1942_11.peg | -
L-Asparagine Amidohydrolase / Cyanoamino Acid Metabolism / Nitrogen Metabolism Ec:3.5.1.1 Ec:3.5.1.38 | L-asparagine + H2O -> L-aspartate + Ammonium | cytosol | 3.5.1.38 | 565664.3.1547_15.peg | -
Aspartate Transaminase | 2-Oxoglutarate + L-aspartate <-> L-glutamate + Oxaloacetate | cytosol | 2.6.1.1 | 565664.3.1441.peg or 565664.3.1987.peg or 565664.3.2041.peg or 565664.3.715.peg | -